One subsystem of blankName (saracardoso/Metabolic_Models), a genome-scale metabolic model of Homo sapiens: 65 reactions and 53 genes.

reaction | equation | compartment | EC | gene rule | PMID
MAR03809 | citrulline + H+ + Pi -> carbamoyl-phosphate + ornithine | mitochondria | 2.1.3.3 | OTC | 12788037, 893420 Closed in the default model.
MAR03807 | AKG + ornithine <-> glutamate + L-glutamate 5-semialdehyde | mitochondria | 2.6.1.13 | OAT | 11465067, 3816496, 6819292
MAR03806 | glutamate + 2 H+ + NADH <-> H2O + L-glutamate 5-semialdehyde + NAD+ | mitochondria | 1.5.1.12 | ALDH4A1 | 1286669, 2211729
MAR03895 | ATP + glutamate -> ADP + glutamyl-5-phosphate | mitochondria | 2.7.2.11 | ALDH18A1 | 10736367, 8761662
MAR03897 | glutamyl-5-phosphate + H+ + NADPH -> L-glutamate 5-semialdehyde + NADP+ + Pi | mitochondria | 1.2.1.41 | ALDH18A1 | 10736367, 8761662
MAR08416 | acetyl-CoA + glutamate -> CoA + H+ + N-acetyl-L-glutamate | mitochondria | - | NAGS | - Closed in the default model.
MAR03816 | arginine + H2O -> ornithine + urea | cytosol | 3.5.3.1 | ARG2 or ARG1 | 12055339, 3583682, 743206, 9144563 Closed in the default model.
MAR04212 | H+ + ornithine -> CO2 + putrescine | cytosol | 4.1.1.17 | ODC1 | 10623504, 15670771, 6853503, 8608396
MAR04075 | putrescine + S-adenosylmethioninamine -> 5-methylthioadenosine + H+ + spermidine | cytosol | 2.5.1.16 | SRM | 2730590, 3109311 Closed in the default model.
MAR05384 | 5-methylthioadenosine + Pi -> adenine + methylthioribose-1p | cytosol | 2.4.2.28 | MTAP | 1903946, 415762, 5378381, 7732755
MAR04077 | S-adenosylmethioninamine + spermidine -> 5-methylthioadenosine + H+ + spermine | cytosol | 2.5.1.16, 2.5.1.22 | SMS or SRM | 2730590, 3109311
MAR06938 | CoA + H+ + N1-acetylspermidine <-> acetyl-CoA + spermidine | cytosol | 2.3.1.57 | SAT1 or SAT2 | 10978316
MAR06940 | CoA + H+ + N8-acetylspermidine <-> acetyl-CoA + spermidine | cytosol | - | - | -
MAR08603 | acetyl-CoA + putrescine -> CoA + H+ + N-acetylputrescine | cytosol | 2.3.1.57 | SAT1 or SAT2 | -
MAR08604 | H2O + N-acetylputrescine + O2 -> H+ + H2O2 + N4-acetylaminobutanal + NH3 | cytosol | 1.4.3.4 | AOC1 or MAOB or AOC3 or AOC2 or MAOA | -
MAR08605 | H2O + N4-acetylaminobutanal + NAD+ -> 4-acetamidobutanoate + 2 H+ + NADH | cytosol | 1.2.1.3 | ALDH3A2 or ALDH2 or ALDH1B1 or ALDH9A1 or ALDH7A1 | -
MAR06965 | dehydrospermidine + H+ + NADH <-> NAD+ + spermidine | cytosol | 2.5.1.46 | DHPS | 9188485, 9188485, 9188485, 9188485
MAR08606 | H2O + O2 + putrescine -> 4-aminobutanal + H+ + H2O2 + NH3 | cytosol | 1.4.3.22 | AOC1 or AOC2 | - Closed in the default model.
MAR08425 | H2O + N-acetylornithine <-> acetate + ornithine | cytosol | 3.5.1.14 | ABHD14A-ACY1 or ACY1 | -
MAR03832 | arginine + H2O -> citrulline + H+ + NH3 | cytosol | 3.5.3.6 | - | - Closed in the default model.
MAR03956 | CO2 + H2O -> H+ + HCO3- | mitochondria | 4.2.1.1 | CA5B or CA5A | -
MAR04073 | H+ + SAM -> CO2 + S-adenosylmethioninamine | cytosol | 4.1.1.50 | AMD1 | 1764068
MAR04190 | arginine + H+ + NADPH + O2 -> H2O + N-(omega)-hydroxyarginine + NADP+ | cytosol | 1.14.13.39 | NOS2 or NOS1 or NOS3 | 11125020, 7515853 Closed in the default model.
MAR03993 | 2 N-(omega)-hydroxyarginine + NADPH + 2 O2 -> 2 citrulline + H+ + 2 H2O + NADP+ + 2 NO | cytosol | 1.14.13.39 | NOS2 or NOS1 or NOS3 | - Closed in the default model.
MAR04191 | arginine + H+ -> agmatine + CO2 | mitochondria | 4.1.1.19 | AZIN2 | 10800966, 14738999 Closed in the default model.
MAR04424 | agmatine + H2O -> putrescine + urea | mitochondria | 3.5.3.11 | AGMAT | 11804860, 14648699
MAR04422 | H+ + ornithine -> CO2 + putrescine | extracellular | 4.1.1.17 | ODC1 | 10623504, 15670771, 6853503, 8608396
MAR04423 | H2O + O2 + putrescine -> 4-aminobutanal + H+ + H2O2 + NH3 | extracellular | 1.4.3.10, 1.4.3.6 | AOC1 or AOC3 or AOC2 | 12072962, 15795708, 17006978, 6403048 Closed in the default model.
MAR04583 | creatine + H+ + SAH <-> guanidinoacetate + SAM | cytosol | 2.1.1.2 | GAMT | 11165387, 12969151, 13192118, 15465786, 8547310
MAR06932 | H2O + O2 + spermine -> H+ + H2O2 + NH3 + spermine monoaldehyde | extracellular | 1.4.3.6, 1.4.3.21, 1.4.3.22 | AOC1 or AOC3 or AOC2 | 7040832, 10047787 Closed in the default model.
MAR06935 | H2O + O2 + spermine monoaldehyde -> H+ + H2O2 + NH3 + spermine dialdehyde | extracellular | 1.4.3.6, 1.4.3.21, 1.4.3.22 | AOC1 or AOC3 or AOC2 | 10047787, 7040832 Closed in the default model.
MAR06942 | H2O + O2 + spermidine -> H+ + H2O2 + NH3 + spermidine monoaldehyde 1 | extracellular | 1.4.3.6, 1.4.3.21, 1.4.3.22 | AOC1 or AOC3 or AOC2 | 10047787, 7040832 Closed in the default model.
MAR06948 | H2O + O2 + spermidine monoaldehyde 1 -> H+ + H2O2 + NH3 + spermidine dialdehyde | extracellular | 1.4.3.6, 1.4.3.21, 1.4.3.22 | AOC1 or AOC3 or AOC2 | 7040832, 10047787 Closed in the default model.
MAR06945 | H2O + O2 + spermidine -> H+ + H2O2 + NH3 + spermidine monoaldehyde 2 | extracellular | 1.4.3.6, 1.4.3.21, 1.4.3.22 | AOC1 or AOC3 or AOC2 | 7040832, 10047787 Closed in the default model.
MAR06951 | H2O + O2 + spermidine monoaldehyde 2 -> H+ + H2O2 + NH3 + spermidine dialdehyde | extracellular | 1.4.3.6, 1.4.3.21, 1.4.3.22 | AOC1 or AOC3 or AOC2 | 10047787, 7040832 Closed in the default model.
MAR06966 | 1,3-diaminopropane + 1-pyrroline <-> dehydrospermidine | cytosol | 2.5.1.46 | DHPS | 9188485, 9188485, 9188485, 9188485
MAR08426 | arginine + H2O -> ornithine + urea | mitochondria | 3.5.3.1 | ARG2 or ARG1 | - Closed in the default model.
MAR08427 | ADP + creatine-phosphate + H+ -> ATP + creatine | mitochondria | 2.7.3.2 | CKM or CKMT2 or CKB or CKMT1A or CKMT1B | - Closed in the default model.
MAR08431 | creatine-phosphate -> creatinine + Pi | cytosol | - | - | -
MAR08432 | FAD + sarcosine + THF -> 5,10-methylene-THF + FADH2 + glycine | mitochondria | 1.5.8.3 | SARDH | -
2, 3-Diketo-5-Methylthio-1-Phosphopentane Degradation Reaction | 2,3-diketo-5-methylthiopentyl-1-phosphate + H2O + O2 -> 4-methylthio-2-oxobutanoic acid + formate + 2 H+ + Pi | cytosol | - | - | 2543672 Closed in the default model.
MAR08607 | 4-methylthio-2-oxobutanoic acid + glutamine + 2 H+ -> glutamate + methionine | cytosol | - | - | -
L-Arginine, NADPH:Oxygen Oxidoreductase (Nitric-Oxide-Forming) | arginine + 2 NADPH + 2 O2 -> citrulline + 2 H2O + 2 NADP+ + NO | cytosol | 1.14.13.39 | NOS2 or NOS1 or NOS3 | 11125020, 7515853
MAR03819 | 1-pyrroline-5-carboxylate + H+ + H2O -> L-glutamate 5-semialdehyde | cytosol | 1.5.1.12 | ALDH4A1 | - Closed in the default model.
MAR03820 | 1-pyrroline-5-carboxylate + H+ + H2O -> L-glutamate 5-semialdehyde | mitochondria | 1.5.1.12 | ALDH4A1 | 1286669, 2211729, 8621661 Closed in the default model.
MAR03833 | 1-pyrroline-5-carboxylate + 2 H+ + NADPH -> NADP+ + proline | cytosol | 1.5.1.2 | PYCR3 or PYCR2 or PYCR1 or LEFTY1 | 12514185, 2722838, 3768405, 6250440 Closed in the default model.
MAR04776 | AKG + O2 + proline -> CO2 + succinate + trans-4-hydroxy-L-proline | cytosol | 1.14.11.2 | P4HA2 or P4HA1 or P4HA3 | - Closed in the default model.
MAR04778 | NAD+ + trans-4-hydroxy-L-proline -> 2 H+ + L-1-pyrroline-3-hydroxy-5-carboxylate + NADH | cytosol | 1.5.1.2 | PYCR3 or PYCR2 or PYCR1 or LEFTY1 | 12514185, 3768405, 6250440, 675382 Closed in the default model.
MAR04780 | NADP+ + trans-4-hydroxy-L-proline -> 2 H+ + L-1-pyrroline-3-hydroxy-5-carboxylate + NADPH | cytosol | 1.5.1.2 | PYCR3 or PYCR2 or PYCR1 or LEFTY1 | 12514185, 3768405, 6250440, 675382 Closed in the default model.
MAR08610 | FAD + proline -> 1-pyrroline-5-carboxylate + FADH2 + H+ | cytosol | 1.5.99.8 | PRODH2 | - Closed in the default model.
MAR03835 | 1-pyrroline-5-carboxylate + 2 H+ + NADH -> NAD+ + proline | cytosol | 1.5.1.2 | PYCR3 or PYCR2 or PYCR1 or LEFTY1 | 12376638, 12514185, 16730026, 3768405, 6250440, 9003320 Closed in the default model.
MAR03837 | 1-pyrroline-5-carboxylate + 2 H+ + NADH -> NAD+ + proline | mitochondria | 1.5.1.2 | PYCR3 or PYCR2 or PYCR1 or LEFTY1 | - Closed in the default model.
MAR04777 | AKG + O2 + proline -> CO2 + succinate + trans-4-hydroxy-L-proline | mitochondria | 1.14.11.2 | P4HA2 or P4HA1 or P4HA3 | - Closed in the default model.
MAR04779 | NAD+ + trans-4-hydroxy-L-proline -> 2 H+ + L-1-pyrroline-3-hydroxy-5-carboxylate + NADH | mitochondria | 1.5.1.2 | PYCR3 or PYCR2 or PYCR1 or LEFTY1 | 12514185, 3768405, 6250440, 675382 Closed in the default model.
MAR04784 | 2 H2O + L-1-pyrroline-3-hydroxy-5-carboxylate + NAD+ -> H+ + L-erythro-4-hydroxyglutamate + NADH | mitochondria | 1.5.1.12 | ALDH4A1 | 1286669, 15535970, 2211729 Closed in the default model.
MAR04786 | AKG + L-erythro-4-hydroxyglutamate -> 4-hydroxy-2-oxoglutarate + glutamate | mitochondria | 2.6.1.1, 2.6.1.23 | GOT1 or GOT2 | -
MAR04787 | 4-hydroxy-2-oxoglutarate -> glyoxalate + pyruvate | mitochondria | 4.1.3.16 | HOGA1 | -
MAR08097 | 2 H+ + L-erythro-4-hydroxyglutamate + NADH -> H2O + L-4-hydroxyglutamate semialdehyde + NAD+ | mitochondria | 1.5.1.12 | ALDH4A1 | - Closed in the default model.
MAR08098 | L-erythro-4-hydroxyglutamate + OAA -> 4-hydroxy-2-oxoglutarate + aspartate | mitochondria | 2.6.1.21 | GOT2 | -
MAR04785 | 2 H2O + L-1-pyrroline-3-hydroxy-5-carboxylate + NADP+ -> H+ + L-erythro-4-hydroxyglutamate + NADPH | mitochondria | 1.5.1.12 | ALDH4A1 | 1286669, 2211729
MAR08096 | H+ + H2O + L-1-pyrroline-3-hydroxy-5-carboxylate -> L-4-hydroxyglutamate semialdehyde | mitochondria | 1.5.1.12 | ALDH4A1 | - Closed in the default model.
MAR04781 | NADP+ + trans-4-hydroxy-L-proline -> 2 H+ + L-1-pyrroline-3-hydroxy-5-carboxylate + NADPH | mitochondria | 1.5.1.2 | PYCR3 or PYCR2 or PYCR1 or LEFTY1 | 12514185, 3768405, 6250440, 675382
MAR08611 | FAD + proline -> 1-pyrroline-5-carboxylate + FADH2 + H+ | mitochondria | 1.5.99.8 | PRODH or PRODH2 | - Closed in the default model.
MAR03838 | 1-pyrroline-5-carboxylate + H+ + ubiquinol -> proline + ubiquinone | mitochondria | 1.5.99.8 | PRODH or PRODH2 | 18506409 Closed in the default model.
MAR08609 | 1-pyrroline-5-carboxylate + 2 H+ + NADPH -> NADP+ + proline | mitochondria | 1.5.1.2 | PYCR3 or PYCR2 or PYCR1 or LEFTY1 | - Closed in the default model.

Genes: ALDH4A1, OAT, OTC, ARG2, ARG1, PYCR3, PYCR2, PYCR1, LEFTY1, PRODH, PRODH2, ALDH18A1, CA5B, CA5A, NOS2, NOS1, NOS3, AMD1, SRM, SMS, AZIN2, ODC1, AOC1, AOC3, AOC2, AGMAT, GAMT, P4HA2, P4HA1, P4HA3, GOT1, GOT2, HOGA1, MTAP, SAT1, SAT2, DHPS, NAGS, ABHD14A-ACY1, ACY1, CKM, CKMT2, CKB, CKMT1A, CKMT1B, SARDH, MAOB, MAOA, ALDH3A2, ALDH2, ALDH1B1, ALDH9A1, ALDH7A1

Subsystem: Arginine and proline metabolism